AGORA2 Enterococcus faecalis B1696: Pyrimidine synthesis
Organism: Enterococcus faecalis B1696
22 reactions and 15 genes.

1. Carbamoyl-Phosphate Synthase (Glutamine-Hydrolysing), EC 6.3.5.5
   2 ATP + L-glutamine + Water + Bicarbonate → 2 ADP + Carbamoyl phosphate + L-glutamate + 2 proton + hydrogenphosphate  (cytosol)
   Genes: 1157349.3.1640_1.peg or 1157349.3.1641_4.peg

2. aspartate carbamoyltransferase, EC 2.1.3.2
   L-aspartate + Carbamoyl phosphate → N-Carbamoyl-L-aspartate + proton + hydrogenphosphate  (cytosol)
   Genes: 1157349.3.1643_5.peg

3. Dihydroorotase, EC 3.5.2.3
   (S)-dihydroorotate + Water ⇌ N-Carbamoyl-L-aspartate + proton  (cytosol)
   Genes: 1157349.3.1642_6.peg

4. CTP Synthase (Glutamine), EC 6.3.4.2
   ATP + L-glutamine + Water + UTP → ADP + CTP + L-glutamate + 2 proton + hydrogenphosphate  (cytosol)
   Genes: 1157349.3.1096_19.peg

5. Fumarate dependent DHORD, EC 1.3.98.1
   (S)-dihydroorotate + Fumarate → Orotate + Succinate  (cytosol)
   Genes: 1157349.3.276_9.peg

6. Orotidine-5-phosphate pyrophosphate phosphoribosyltransferase, EC 2.4.2.10
   Orotate + 5-Phospho-alpha-D-ribose 1-diphosphate → Orotidine 5-phosphate + Diphosphate  (cytosol)
   Genes: 1157349.3.1636_13.peg

7. Orotidine-5-Phosphate Decarboxylase, EC 4.1.1.23
   proton + Orotidine 5-phosphate → Carbon dioxide + UMP  (cytosol)
   Genes: 1157349.3.1637_14.peg

8. Uridine Kinase (ATP:Uridine), EC 2.7.1.213, 2.7.1.48
   ATP + Uridine → ADP + proton + UMP  (cytosol)
   Genes: S9G_RS08110

9. cytidine kinase (dCTP:Cytidine), EC 2.7.1.48
   Cytidine + dCTP → CMP + dCDP + proton  (cytosol)
   Genes: S9G_RS08110

10. cytidine kinase (dUTP:Cytidine), EC 2.7.1.48
   Cytidine + dUTP → CMP + dUDP + proton  (cytosol)
   Genes: S9G_RS08110

11. cytidine kinase (dATP:Cytidine), EC 2.7.1.48
   Cytidine + dATP → CMP + dADP + proton  (cytosol)
   Genes: S9G_RS08110

12. cytidine kinase (dGTP:Cytidine), EC 2.7.1.48
   Cytidine + dGTP → CMP + dGDP + proton  (cytosol)
   Genes: S9G_RS08110

13. cytidine kinase (dTTP:Cytidine), EC 2.7.1.48
   Cytidine + dTTP → CMP + dTDP + proton  (cytosol)
   Genes: S9G_RS08110

14. uridine kinase (GTP:Uridine), EC 2.7.1.48
   GTP + Uridine → GDP + proton + UMP  (cytosol)
   Genes: S9G_RS08110

15. uridine kinase (ITP:Uridine), EC 2.7.1.48
   ITP(3-) + Uridine → proton + IDP(3-) + UMP  (cytosol)
   Genes: S9G_RS08110

16. uridine kinase (UTP:Uridine), EC 2.7.1.48
   Uridine + UTP → proton + UDP + UMP  (cytosol)
   Genes: S9G_RS08110

17. uridine kinase (dCTP:Uridine), EC 2.7.1.48
   dCTP + Uridine → dCDP + proton + UMP  (cytosol)
   Genes: S9G_RS08110

18. uridine kinase (dUTP:Uridine), EC 2.7.1.48
   dUTP + Uridine → dUDP + proton + UMP  (cytosol)
   Genes: S9G_RS08110

19. uridine kinase (dATP:Uridine), EC 2.7.1.48
   dATP + Uridine → dADP + proton + UMP  (cytosol)
   Genes: S9G_RS08110

20. uridine kinase (dGTP:Uridine), EC 2.7.1.48
   dGTP + Uridine → dGDP + proton + UMP  (cytosol)
   Genes: S9G_RS08110

21. uridine kinase (dTTP:Uridine), EC 2.7.1.48
   dTTP + Uridine → dTDP + proton + UMP  (cytosol)
   Genes: S9G_RS08110

22. yUMP synthetase, EC 4.2.1.70
   alpha-D-Ribose 5-phosphate + uracil ⇌ Water + Pseudouridine 5-phosphate  (cytosol)
   Genes: ((S9G_RS05185 or S9G_RS18285) and S9G_RS10440) or unknown genes and S9G_RS07380 and S9G_RS11645 and S9G_RS12510)